Vitamin B6 metabolism in Spirochaeta thermophila (strain ATCC 49972 / DSM 6192 / RI 19.B1)
Subsystem of Path2Models BMID000000140398, a genome-scale metabolic model of Spirochaeta thermophila (strain ATCC 49972 / DSM 6192 / RI 19.B1). It holds 3 reactions and 4 genes.
The model assigns no subsystems; reactions are grouped by the KEGG pathway of their KEGG reaction, so a group may be only a fragment of its pathway. Arrows are two-way because the pipeline did not curate directions.

1. O-Phospho-4-hydroxy-L-threonine phospho-lyase (adding water) (MNXR239_i), EC 4.2.3.1
   H2O + 4-(phosphonooxy)-L-threonine <=> 4-hydroxy-L-threonine + phosphate  (intracellular)
   Genes: STHERM_c00540

2. O-Phospho-4-hydroxy-L-threonine:2-oxoglutarate aminotransferase (MNXR32039_i), EC 2.6.1.52
   2-oxoglutarate + 4-(phosphonooxy)-L-threonine <=> (R)-3-hydroxy-2-oxo-4-(phosphonatoooxy)butanoate + L-glutamate  (intracellular)
   Genes: STHERM_c01500

3. Pyridoxal 5-phosphate synthase (MNXR60414_i), EC 4.3.3.6
   H(+) + pyridoxal 5'-phosphate + 3 H2O + L-glutamate + phosphate <=> D-ribulose 5-phosphate(2-) + L-glutamine zwitterion + D-glyceraldehyde 3-phosphate  (intracellular)
   Genes: STHERM_c17120 or STHERM_c17110

Genes: STHERM_c17120, STHERM_c17110, STHERM_c00540, STHERM_c01500